Phosphotransferase system (PTS) - Staphylococcus haemolyticus Sh29/312/L2
KEGG pathway shh02060
Organism: Staphylococcus haemolyticus Sh29/312/L2 (Prokaryotes > Bacteria > Bacilli > Staphylococcus)
Genes are placed on KEGG's reference pathway by orthology. The organism may not use every step.
Class: Environmental Information Processing > Membrane transport

## Interactions and regulation (reference wiring, genes placed by orthology)
- Key: -> activation, -| inhibition, => induced expression, =| repressed expression, --- binding, -+- dissociation, ..> indirect effect, -/- lost interaction, ... state change.
- ptsA_2 -> ShL2_01744 [ptsH] (phosphorylation)
- ShL2_01744 [ptsH] -> crr; ptaA; the complex of ShL2_00272 [malX] + crr; murP/ShL2_00571 [scrA]; the complex of ShL2_02323 [treB] + crr; the complex of ShL2_00742 [lacE] + ShL2_00741 [lacF]; the complex of ShL2_00114 [celB] + licB + ShL2_00115 [celC]; mtlA; ShL2_00417 [ptsG] (phosphorylation)
- crr is linked to D-Glucose 6-phosphate (relation type not given)
- ShL2_00417 [ptsG] is linked to D-Glucose 6-phosphate (relation type not given)
- ptaA is linked to N-Acetyl-D-glucosamine 6-phosphate (relation type not given)
- The complex of ShL2_00272 [malX] + crr is linked to Maltose 6'-phosphate/D-Glucose 6-phosphate (relation type not given)
- murP/ShL2_00571 [scrA] is linked to Sucrose 6-phosphate (relation type not given)
- crr is linked to Arbutin 6-phosphate/Salicin 6-phosphate/6-Phospho-beta-D-glucosyl-(1,4)-D-glucose (relation type not given)
- crr is linked to N-Acetylmuramic acid 6-phosphate (relation type not given)
- The complex of ShL2_02323 [treB] + crr is linked to alpha,alpha'-Trehalose 6-phosphate (relation type not given)
- mtlA is linked to D-Mannitol 1-phosphate (relation type not given)
- The complex of ShL2_00742 [lacE] + ShL2_00741 [lacF] is linked to Lactose 6'-phosphate (relation type not given)
- The complex of ShL2_00114 [celB] + licB + ShL2_00115 [celC] is linked to N,N'-Diacetylchitobiose 6'-phosphate/6-Phospho-beta-D-glucosyl-(1,4)-D-glucose (relation type not given)
- ShL2_01744 [ptsH] -> ShL2_02042 [fruA] (phosphorylation)
- D-Glucose is linked to crr (relation type not given)
- pfkB is linked to beta-D-Fructose 1,6-bisphosphate (relation type not given)
- N-Acetyl-D-glucosamine is linked to ptaA (relation type not given)
- Maltose/D-Glucose is linked to the complex of ShL2_00272 [malX] + crr (relation type not given)
- D-Glucose/D-Glucoside is linked to ShL2_00417 [ptsG] (relation type not given)
- Sucrose is linked to murP/ShL2_00571 [scrA] (relation type not given)
- Arbutin/Salicin/Cellobiose is linked to crr (relation type not given)
- alpha,alpha-Trehalose is linked to the complex of ShL2_02323 [treB] + crr (relation type not given)
- N-Acetylmuramate is linked to crr (relation type not given)
- Lactose is linked to the complex of ShL2_00742 [lacE] + ShL2_00741 [lacF] (relation type not given)
- Mannitol is linked to mtlA (relation type not given)
- Cellobiose/Chitobiose is linked to the complex of ShL2_00114 [celB] + licB + ShL2_00115 [celC] (relation type not given)

## Genes
- ptsA_2 (ShL2_01743): phosphoenolpyruvate-protein phosphotransferase [K08483; EC 2.7.3.9]
- ShL2_01744: phosphocarrier protein Hpr [K02784]
- ShL2_00417: PTS system, glucose-specific IICBA component [K20118; EC 2.7.1.199]
- crr (ShL2_01368): phosphotransferase system glucose-specific IIA component [K02777; EC 2.7.1.-]
- ptaA (ShL2_01085): phosphotransferase system, N-acetylglucosamine-specific IIBC component [K02804; EC 2.7.1.193]
- ShL2_00272: PTS system maltose/glucose-specific IICB component [K02791; EC 2.7.1.199, 2.7.1.208]
- ShL2_00571: PTS system sucrose-specific IIBC component [K02810; EC 2.7.1.211]
- murP (ShL2_00641): N-acetylmuramic acid phosphotransfer permease [K02810; EC 2.7.1.211]
- ShL2_00632: PTS system glucose-specific IIBC component [K02750; EC 2.7.1.208, 2.7.1.-]
- ShL2_02323: PTS system trehalose-specific IIBC component [K02819; EC 2.7.1.201]
- mtlA (ShL2_00153): PTS system mannitol-specific IIBC component [K02800; EC 2.7.1.197]
- ShL2_00741: PTS system lactose/cellobiose-specific IIA component [K02786; EC 2.7.1.207]
- ShL2_00742: PTS system lactose/cellobiose-specific IIBC component [K02788; EC 2.7.1.207]
- ShL2_00115: PTS system lactose/cellobiose-specific IIA component [K02759; EC 2.7.1.196, 2.7.1.205]
- licB (ShL2_00113): Lichenan-specific phosphotransferase enzyme IIB component [K02760; EC 2.7.1.196, 2.7.1.205]
- ShL2_00114: PTS system lactose/cellobiose-specific IIBC component [K02761]
- ShL2_02042: PTS system D-fructose-specific transporter subunit IIABC [K02770; EC 2.7.1.202]
- pfkB (ShL2_02043): fructose 1-phosphate kinase [K00882; EC 2.7.1.56]
